AGORA2 Streptococcus agalactiae GB00561: Methionine and cysteine metabolism
Organism: Streptococcus agalactiae GB00561
24 reactions and 30 genes.

reaction | equation | compartment | EC | gene rule | PMID
HSERTA: homoserine O-trans-acetylase | Acetyl-CoA + L-homoserine ⇌ O-Acetyl-L-homoserine + CoA | cytosol | 2.3.1.31 | - | -
AHSERL3: O-Acetyl-L-homoserine acetate-lyase | O-Acetyl-L-homoserine + Reduced thioredoxin + thiosulfate(2-) ⇌ Acetate + H+ + L-homocysteine + Sulfite + Oxidized thioredoxin | cytosol | 2.5.1.49 | - | -
CYSS3r: cysteine synthase (Thiosulfate) | O-Acetyl-L-serine + Reduced thioredoxin + thiosulfate(2-) ⇌ Acetate + L-cysteine + H+ + Sulfite + Oxidized thioredoxin | cytosol | 2.5.1.47 | SAG0330_RS122160 | -
CYSDS: Cysteine Desulfhydrase | L-cysteine + H2O → Hydrogen sulfide + Ammonium + Pyruvate | cytosol | 4.4.1.1 | SAG0330_RS118280 or WP_000568323.1 | -
CYSS: cysteine synthase | O-Acetyl-L-serine + Hydrogen sulfide → Acetate + L-cysteine + H+ | cytosol | 2.5.1.47 | 1154921.3.90_5.peg | -
SLBSL: 3-sulfolactate bisulfite-lyase | 3-Sulfolactate ⇌ H+ + Pyruvate + Sulfite | cytosol | - | gloA or SAG0330_RS112955 | -
HMR_6515: 3-Mercaptopyruvate:Cyanide Sulfurtransferase | 3-mercaptopyruvate + Sulfite → Pyruvate + thiosulfate(2-) | cytosol | 2.8.1.2 | SAG0330_RS116295 or WP_000009961.1 | -
METSOXR1r: L-methionine-S-oxide reductase, reversible | L-Methionine Sulfoxide + Reduced thioredoxin ⇌ H2O + L-methionine + Oxidized thioredoxin | cytosol | 1.8.4.13, 1.8.4.14 | SAG0330_RS113085 | -
METAT: Methionine Adenosyltransferase | ATP + H2O + L-methionine → S-Adenosyl-L-methionine + phosphate + Diphosphate | cytosol | 2.5.1.6 | SAG0330_RS120435 | -
5MTHCYST: Methyltransferase | 5 Methyltetrahydropteroyltri L glutamate + S-Adenosyl-L-homocysteine + H+ ⇌ S-Adenosyl-L-methionine + Tetrahydropteroyltri L glutamate | cytosol | 2.1.1.- | SAG0330_RS118675 or WP_000241563.1 | -
AMTH3A3CPT: S-adenosyl-L-methionine:S-adenosyl-L-methionine 3-amino-3-carboxypropyltransferase | 3 S-Adenosyl-L-methionine ⇌ 3 5-Methylthioadenosine + 4 H+ + Nicotianamine | cytosol | - | SAG0330_RS122160 | -
HCYSMT: homocysteine S-methyltransferase | S-Adenosyl-L-methionine + L-homocysteine → S-Adenosyl-L-homocysteine + H+ + L-methionine | cytosol | 2.1.1.10 | 1154921.3.2169.peg | -
AHC: Adenosylhomocysteinase | S-Adenosyl-L-homocysteine + H2O ⇌ Adenosine + L-homocysteine | cytosol | 3.3.1.1 | WP_000158740.1 or SAG0330_RS114485 or WP_000128173.1 | -
CYSTS: Cystathionine Beta-Synthase | L-homocysteine + L-serine → L-cystathionine + H2O | cytosol | 4.2.1.22 | 1154921.3.90_5.peg | -
CYSTL: cystathionine b-lyase | L-cystathionine + H2O → L-homocysteine + Ammonium + Pyruvate | cytosol | 4.4.1.8 | 1154921.3.893_18.peg | -
HCYSMT2: Homocysteine Methyltransferase | L-homocysteine + S-Methyl-L-methionine → H+ + 2 L-methionine | cytosol | 2.1.1.10 | SAG0330_RS112170 or WP_000532342.1 | -
METSr: 5-MethyltetrahydrofolateL-homocysteine S-methyltransferase | 5-Methyltetrahydrofolate + L-homocysteine ⇌ H+ + L-methionine + 5,6,7,8-Tetrahydrofolate | cytosol | 2.1.1.13 | - | -
MTHPTGHM: 5 methyltetrahydropteroyltriglutamate homocysteine S methyltransferase | 5 Methyltetrahydropteroyltri L glutamate + L-homocysteine → L-methionine + Tetrahydropteroyltri L glutamate | cytosol | 2.1.1.14 | 1154921.3.813_18.peg | -
AHCYSNS_r: S-adenosylhomocysteine nucleosidase reversible | S-Adenosyl-L-homocysteine + H2O ⇌ Adenine + S-Ribosyl-L-homocysteine | cytosol | 3.2.2.9 | SAG0330_RS114670 and SAG0330_RS114670 | -
RHCCE: S-ribosylhomocysteine cleavage enzyme | S-Ribosyl-L-homocysteine → 4,5-dihydroxy-2,3-pentanedione + L-homocysteine | cytosol | 4.4.1.21 | SAG0330_RS122020 or WP_000159885.1 | -
MCLOR: 3-Mercaptolactate:NAD+ Oxidoreductase | 3-Mercaptolactate + NAD+ ⇌ H+ + 3-mercaptopyruvate + NADH | cytosol | 1.1.1.27 | QOR44_RS04470 or WP_000197060.1 or SAG0330_RS114220 or SAG0330_RS115120 | -
MCPST: 3-Mercaptopyruvate Sulfurtransferase | hydrogen cyanide + 3-mercaptopyruvate → H+ + Pyruvate + thiocyanate | cytosol | 2.8.1.2 | SAG0330_RS116295 or WP_000009961.1 | -
SERATi: Serine acetyltransferase (EC 2.3.1.30) | Acetyl-CoA + L-serine → O-Acetyl-L-serine + CoA | cytosol | 2.3.1.30 | 1154921.3.1061_1.peg | -
r0060: L-Serine Ammonia-Lyase Ec:4.3.1.17 | L-serine → Ammonium + Pyruvate | cytosol | 4.3.1.17 | SAG0330_RS119695 and SAG0330_RS119690 | -